# Degradation of aromatic compounds - Thermodesulfovibrio autotrophicus
KEGG pathway taut01220
Organism: Thermodesulfovibrio autotrophicus (Prokaryotes > Bacteria > Nitrospirota > Thermodesulfovibrio)
Projected from a reference pathway through KEGG orthologs, so not all of it need apply to this organism.
Class: Pathway map

Reactions:
- Phenol => 4-Hydroxybenzoate. 4-Hydroxybenzoate <=> Phenol + CO2 (R01238, EC 4.1.1.61). Catalysed by flavin prenyltransferase: V4D30_01705.
- 1-Hydroxymethylnaphthalene => 1-Naphthaldehyde. 1-Hydroxymethylnaphthalene + NAD+ <=> 1-Naphthaldehyde + NADH + H+ (R06917, EC 1.1.1.1). Catalysed by alcohol dehydrogenase, propanol-preferring: V4D30_01985.
- (2-Naphthyl)methanol => 2-Naphthaldehyde. (2-Naphthyl)methanol + NAD+ <=> 2-Naphthaldehyde + NADH + H+ (R06927, EC 1.1.1.1). Catalysed by alcohol dehydrogenase, propanol-preferring: V4D30_01985.
